One subsystem of AGORA2 Lactobacillus paracasei subsp paracasei Lpp226, a genome-scale metabolic model of Lactobacillus paracasei subsp paracasei Lpp226, version 2.01: 6 reactions and 10 genes.
Reactions are grouped by the subsystem they have in other AGORA2 strains.

1. Hydroxymethylglutaryl CoA reductase (ir), EC 1.1.1.88
   2 H+ + Hydroxymethylglutaryl-CoA + 2 NADH → CoA + (R)-mevalonate + 2 NAD+  (cytoplasm)
   Genes: LPP226_RS04115

2. Mevalonate Kinase (ATP) Cytosol
   ATP + (R)-mevalonate → (R)-5-phosphonatomevalonate(3-) + ADP + H+  (cytoplasm)
   Genes: LPP226_RS06670 or WP_003598782.1

3. Phosphomevalonate Kinase, Cytosol
   (R)-5-phosphonatomevalonate(3-) + ATP → (R)-5-Diphosphomevalonate + ADP  (cytoplasm)
   Genes: LPP226_RS10975 or WP_003564536.1

4. Diphosphomevalonate Decarboxylase, Cytosol
   (R)-5-Diphosphomevalonate + ATP → ADP + CO2 + Isopentenyl diphosphate + phosphate  (cytoplasm)
   Genes: WP_003598783.1 or LPP226_RS06665

5. Isopentenyl-Diphosphate D-Isomerase, EC 5.3.3.2
   Isopentenyl diphosphate ⇌ Dimethylallyl diphosphate  (cytoplasm)
   Genes: LPP226_RS06660

6. Hydroxymethylglutaryl CoA synthase, EC 2.3.3.10
   CoA + H+ + Hydroxymethylglutaryl-CoA ⇌ Acetoacetyl-CoA + Acetyl-CoA + H2O  (cytoplasm)
   Genes: WP_003575996.1 or LPP226_RS04110

Subsystem: Squalene and cholesterol synthesis